DNA replication - Granulibacter bethesdensis CGDNIH2
KEGG pathway gbh03030
Organism: Granulibacter bethesdensis CGDNIH2 (Prokaryotes > Bacteria > Alphaproteobacteria > Granulibacter)
Derived from the reference map by orthology, which does not show that the pathway is active here.
Only part of this genome's gene assignments is listed here.
Class: Genetic Information Processing > Replication and repair

A complex network of interacting proteins and enzymes is required for DNA replication. Generally, DNA replication follows a multistep enzymatic pathway. At the DNA replication fork, a DNA helicase (DnaB or MCM complex) precedes the DNA synthetic machinery and unwinds the duplex parental DNA in cooperation with the SSB or RPA. On the leading strand, replication occurs continuously in a 5 to 3 direction, whereas on the lagging strand, DNA replication occurs discontinuously by synthesis and joining of short Okazaki fragments. In prokaryotes, the leading strand replication apparatus consists of a DNA polymerase (pol III core), a sliding clamp (beta), and a clamp loader (gamma delta complex). The DNA primase (DnaG) is needed to form RNA primers. Normally, during replication of the lagging-strand DNA template, an RNA primer is removed either by an RNase H or by the 5 to 3 exonuclease activity of DNA pol I, and the DNA ligase joins the Okazaki fragments. In eukaryotes, three DNA polymerases (alpha, delta, and epsilon) have been identified. DNA primase forms a permanent complex with DNA polymerase alpha. PCNA and RFC function as a clamp and a clamp loader. FEN 1 and RNase H1 remove the RNA from the Okazaki fragments and DNA ligase I joins the DNA.

## Genes
  GbCGDNIH2_0419: NAD-dependent DNA ligase [K01972; EC 6.5.1.2]
  GbCGDNIH2_2217: Replicative DNA helicase [K02314; EC 5.6.2.3]
  GbCGDNIH2_2285: DNA primase [K02316; EC 2.7.7.101]
  GbCGDNIH2_1965: DNA polymerase I [K02335; EC 2.7.7.7]
  GbCGDNIH2_1280: DNA polymerase III alpha subunit [K02337; EC 2.7.7.7]
  GbCGDNIH2_0319: DNA polymerase III, beta chain [K02338; EC 2.7.7.7]
  GbCGDNIH2_2203: DNA polymerase III, chi subunit [K02339; EC 2.7.7.7]
  GbCGDNIH2_0007: DNA polymerase III, delta subunit [K02340; EC 2.7.7.7]
  GbCGDNIH2_1076: DNA polymerase III, delta' subunit [K02341; EC 2.7.7.7]
  GbCGDNIH2_2142: DNA polymerase III, epsilon chain [K02342; EC 2.7.7.7]
  GbCGDNIH2_0261: DNA polymerase III subunit gamma/tau [K02343; EC 2.7.7.7]
  GbCGDNIH2_1877: Ribonuclease HI [K03469; EC 3.1.26.4]
  GbCGDNIH2_1858: Ribonuclease HII [K03470; EC 3.1.26.4]
